Pathway: Biosynthesis of cofactors - Desulfofustis limnaeus (part 1 of 2)
KEGG pathway dlm01240
Organism: Desulfofustis limnaeus (Prokaryotes > Bacteria > Thermodesulfobacteriota > Desulfofustis)
Genes are placed on KEGG's reference pathway by orthology. The organism may not use every step.
Class: Pathway map

[Cobalamin biosynthesis, cobyrinate a,c-diamide => cobalamin (module M00122, complete in this genome)]
Step 1: Cob(II)yrinate a,c diamide => Adenosyl cobyrinate a,c diamide. 2 ATP + 2 Cob(II)yrinate a,c diamide + [Reduced NADPH---hemoprotein reductase] <=> 2 Triphosphate + 2 Adenosyl cobyrinate a,c diamide + [Oxidized NADPH---hemoprotein reductase] (R12184, EC 2.5.1.17). Catalysed by cob(I)alamin adenosyltransferase: DPPLL_05920, btuR (DPPLL_27990), cobA (DPPLL_33380).
Step 2: Adenosyl cobyrinate a,c diamide => Adenosyl cobyrinate hexaamide. Adenosyl cobyrinate a,c diamide + 4 L-Glutamine + 4 ATP + 4 H2O <=> Adenosyl cobyrinate hexaamide + 4 L-Glutamate + 4 Orthophosphate + 4 ADP (R05225, EC 6.3.5.10). Catalysed by adenosylcobyric acid synthase: cobDQ (DPPLL_15210).
Step 3: Adenosyl cobyrinate hexaamide => Adenosyl cobinamide. ATP + Adenosyl cobyrinate hexaamide + (R)-1-Aminopropan-2-ol <=> ADP + Orthophosphate + Adenosyl cobinamide (R07302, EC 6.3.1.10). Catalysed by adenosylcobinamide-phosphate synthase: cobD (DPPLL_15220).
Step 4: Adenosyl cobinamide => Adenosyl cobinamide phosphate. Adenosyl cobinamide + ATP <=> Adenosyl cobinamide phosphate + ADP (R05221, EC 2.7.1.156). Catalysed by adenosylcobinamide kinase / adenosylcobinamide-phosphate guanylyltransferase: cobP (DPPLL_15180). Alternatively: Adenosyl cobinamide + GTP <=> Adenosyl cobinamide phosphate + GDP (R06558, EC 2.7.1.156). Catalysed by adenosylcobinamide kinase / adenosylcobinamide-phosphate guanylyltransferase: cobP.
  Alternative to steps 3-4: Adenosyl cobyrinate hexaamide => Adenosyl cobinamide phosphate. Adenosyl cobyrinate hexaamide + D-1-Aminopropan-2-ol O-phosphate + ATP <=> Adenosyl cobinamide phosphate + ADP + Orthophosphate (R06529, EC 6.3.1.10). Catalysed by adenosylcobinamide-phosphate synthase: cobD.
Step 5: Adenosyl cobinamide phosphate => Adenosine-GDP-cobinamide. Adenosyl cobinamide phosphate + GTP <=> Adenosine-GDP-cobinamide + Diphosphate (R05222, EC 2.7.7.62). Catalysed by adenosylcobinamide kinase / adenosylcobinamide-phosphate guanylyltransferase: cobP.
Step 6: New starting compound: Dimethylbenzimidazole => N1-(5-Phospho-alpha-D-ribosyl)-5,6-dimethylbenzimidazole. Nicotinate D-ribonucleotide + Dimethylbenzimidazole <=> Nicotinate + N1-(5-Phospho-alpha-D-ribosyl)-5,6-dimethylbenzimidazole + H+ (R04148, EC 2.4.2.21). Catalysed by nicotinate-nucleotide--dimethylbenzimidazole phosphoribosyltransferase: cobT (DPPLL_15190).
Step 7: N1-(5-Phospho-alpha-D-ribosyl)-5,6-dimethylbenzimidazole => alpha-Ribazole. N1-(5-Phospho-alpha-D-ribosyl)-5,6-dimethylbenzimidazole + H2O <=> alpha-Ribazole + Orthophosphate (R04594, EC 3.1.3.73). Catalysed by alpha-ribazole phosphatase: DPPLL_15170.
Step 8: Adenosine-GDP-cobinamide + alpha-Ribazole => Cobamide coenzyme. Cobamide coenzyme + GMP <=> Adenosine-GDP-cobinamide + alpha-Ribazole (R05223, EC 2.7.8.26). Catalysed by adenosylcobinamide-GDP ribazoletransferase: cobS (DPPLL_15200).

[Pimeloyl-ACP biosynthesis, BioC-BioH pathway, malonyl-ACP => pimeloyl-ACP (module M00572, complete in this genome)]
Step 1: Malonyl-[acyl-carrier protein] => Malonyl-[acp] methyl ester. S-Adenosyl-L-methionine + Malonyl-[acyl-carrier protein] <=> S-Adenosyl-L-homocysteine + Malonyl-[acp] methyl ester (R09543, EC 2.1.1.197). Catalysed by malonyl-CoA O-methyltransferase: bioC (DPPLL_13260).
Step 2: Malonyl-[acp] methyl ester => 3-Ketoglutaryl-[acp] methyl ester. Malonyl-[acp] methyl ester + Malonyl-[acyl-carrier protein] <=> 3-Ketoglutaryl-[acp] methyl ester + CO2 + Acyl-carrier protein (R10115, EC 2.3.1.179, 2.3.1.41). Catalysed by 3-oxoacyl-[acyl-carrier-protein] synthase I: DPPLL_06610; 3-oxoacyl-[acyl-carrier-protein] synthase II: fabF-2 (DPPLL_06540), DPPLL_06550, DPPLL_06730, DPPLL_10900, fabF (DPPLL_16170).
Step 3: 3-Ketoglutaryl-[acp] methyl ester => 3-Hydroxyglutaryl-[acp] methyl ester. 3-Ketoglutaryl-[acp] methyl ester + NADPH + H+ <=> 3-Hydroxyglutaryl-[acp] methyl ester + NADP+ (R10116, EC 1.1.1.100). Catalysed by 3-oxoacyl-[acyl-carrier protein] reductase: fabG_1 (DPPLL_06640), DPPLL_10880, DPPLL_14130, fabG_2 (DPPLL_16210), DPPLL_25600.
Step 4: 3-Hydroxyglutaryl-[acp] methyl ester => Enoylglutaryl-[acp] methyl ester. 3-Hydroxyglutaryl-[acp] methyl ester <=> Enoylglutaryl-[acp] methyl ester + H2O (R10117, EC 4.2.1.59). Catalysed by 3-hydroxyacyl-[acyl-carrier-protein] dehydratase: fabZ (DPPLL_11970), DPPLL_16220.
Step 5: Enoylglutaryl-[acp] methyl ester => Glutaryl-[acp] methyl ester. Enoylglutaryl-[acp] methyl ester + NADPH + H+ <=> Glutaryl-[acp] methyl ester + NADP+ (R10118, EC 1.3.1.10). Catalysed by enoyl-[acyl-carrier protein] reductase I: fabI (DPPLL_34240).
Step 6: Glutaryl-[acp] methyl ester => 3-Ketopimeloyl-[acp] methyl ester. Glutaryl-[acp] methyl ester + Malonyl-[acyl-carrier protein] <=> 3-Ketopimeloyl-[acp] methyl ester + CO2 + Acyl-carrier protein (R10119, EC 2.3.1.179, 2.3.1.41). Catalysed by 3-oxoacyl-[acyl-carrier-protein] synthase I: DPPLL_06610; 3-oxoacyl-[acyl-carrier-protein] synthase II: fabF-2, DPPLL_06550, DPPLL_06730, DPPLL_10900, fabF.
Step 7: 3-Ketopimeloyl-[acp] methyl ester => 3-Hydroxypimeloyl-[acp] methyl ester. 3-Ketopimeloyl-[acp] methyl ester + NADPH + H+ <=> 3-Hydroxypimeloyl-[acp] methyl ester + NADP+ (R10120, EC 1.1.1.100). Catalysed by 3-oxoacyl-[acyl-carrier protein] reductase: fabG_1, DPPLL_10880, DPPLL_14130, fabG_2, DPPLL_25600.
Step 8: 3-Hydroxypimeloyl-[acp] methyl ester => Enoylpimeloyl-[acp] methyl ester. 3-Hydroxypimeloyl-[acp] methyl ester <=> Enoylpimeloyl-[acp] methyl ester + H2O (R10121, EC 4.2.1.59). Catalysed by 3-hydroxyacyl-[acyl-carrier-protein] dehydratase: fabZ, DPPLL_16220.
Step 9: Enoylpimeloyl-[acp] methyl ester => Pimeloyl-[acyl-carrier protein] methyl ester. Enoylpimeloyl-[acp] methyl ester + NADPH + H+ <=> Pimeloyl-[acyl-carrier protein] methyl ester + NADP+ (R10122, EC 1.3.1.10). Catalysed by enoyl-[acyl-carrier protein] reductase I: fabI.
Step 10: Pimeloyl-[acyl-carrier protein] methyl ester => Pimeloyl-[acyl-carrier protein]. Pimeloyl-[acyl-carrier protein] methyl ester + H2O <=> Pimeloyl-[acyl-carrier protein] + Methanol (R09725, EC 3.1.1.85). Catalysed by pimeloyl-[acyl-carrier protein] methyl ester esterase: DPPLL_13250.

[Pyrimidine ribonucleotide biosynthesis, UMP => UDP/UTP,CDP/CTP (module M00052, complete in this genome)]
Step 1: UMP <=> UDP. ATP + UMP <=> ADP + UDP (R00158, EC 2.7.4.22). Catalysed by uridylate kinase: pyrH (DPPLL_05270).
Step 2: UDP <=> UTP. ATP + UDP <=> ADP + UTP (R00156, EC 2.7.4.6). Catalysed by nucleoside-diphosphate kinase: ndk (DPPLL_15260).
Step 3: UTP => CTP. ATP + UTP + Ammonia <=> ADP + Orthophosphate + CTP (R00571, EC 6.3.4.2). Catalysed by CTP synthase: pyrG (DPPLL_34290). Alternatively: ATP + UTP + L-Glutamine + H2O <=> ADP + Orthophosphate + CTP + L-Glutamate (R00573, EC 6.3.4.2). Catalysed by CTP synthase: pyrG.
Step 4: CTP <=> CDP. ATP + CDP <=> ADP + CTP (R00570, EC 2.7.4.6). Catalysed by nucleoside-diphosphate kinase: ndk.

[Coenzyme A biosynthesis, pantothenate => CoA (module M00120, complete in this genome)]
Step 1: Pantothenate => D-4'-Phosphopantothenate. ATP + Pantothenate <=> ADP + D-4'-Phosphopantothenate (R03018, EC 2.7.1.33). Catalysed by type III pantothenate kinase: coaX (DPPLL_15870).
Step 2: D-4'-Phosphopantothenate => (R)-4'-Phosphopantothenoyl-L-cysteine. CTP + D-4'-Phosphopantothenate + L-Cysteine <=> CMP + Diphosphate + (R)-4'-Phosphopantothenoyl-L-cysteine (R04231, EC 6.3.2.5). Catalysed by phosphopantothenoylcysteine decarboxylase / phosphopantothenate---cysteine ligase: coaBC (DPPLL_14560).
Step 3: (R)-4'-Phosphopantothenoyl-L-cysteine => Pantetheine 4'-phosphate. (R)-4'-Phosphopantothenoyl-L-cysteine <=> Pantetheine 4'-phosphate + CO2 (R03269, EC 4.1.1.36). Catalysed by phosphopantothenoylcysteine decarboxylase / phosphopantothenate---cysteine ligase: coaBC.
Step 4: Pantetheine 4'-phosphate => Dephospho-CoA. ATP + Pantetheine 4'-phosphate <=> Diphosphate + Dephospho-CoA (R03035, EC 2.7.7.3). Catalysed by pantetheine-phosphate adenylyltransferase: coaD (DPPLL_11070).
Step 5: Dephospho-CoA => CoA. ATP + Dephospho-CoA <=> ADP + CoA (R00130, EC 2.7.1.24). Catalysed by dephospho-CoA kinase: coaE (DPPLL_18960).

[Biotin biosynthesis, pimeloyl-ACP/CoA => biotin (module M00123, complete in this genome)]
Step 1: Pimeloyl-[acyl-carrier protein] => 8-Amino-7-oxononanoate. Pimeloyl-[acyl-carrier protein] + L-Alanine <=> 8-Amino-7-oxononanoate + Acyl-carrier protein + CO2 (R10124, EC 2.3.1.47). Catalysed by 8-amino-7-oxononanoate synthase: DPPLL_13240.
Step 2: New starting compound: Pimeloyl-CoA => 8-Amino-7-oxononanoate. Pimeloyl-CoA + L-Alanine <=> 8-Amino-7-oxononanoate + CoA + CO2 (R03210, EC 2.3.1.47). Catalysed by 8-amino-7-oxononanoate synthase: DPPLL_13240.
Step 3: 8-Amino-7-oxononanoate => 7,8-Diaminononanoate. S-Adenosyl-L-methionine + 8-Amino-7-oxononanoate <=> S-Adenosyl-4-methylthio-2-oxobutanoate + 7,8-Diaminononanoate (R03231, EC 2.6.1.62). Catalysed by adenosylmethionine---8-amino-7-oxononanoate aminotransferase: bioA (DPPLL_13210).
Step 4: 7,8-Diaminononanoate => Dethiobiotin. ATP + 7,8-Diaminononanoate + CO2 <=> ADP + Orthophosphate + Dethiobiotin (R03182, EC 6.3.3.3). Catalysed by dethiobiotin synthetase: bioD (DPPLL_13270).
Step 5: Dethiobiotin => Biotin. Dethiobiotin + Sulfur donor + 2 S-Adenosyl-L-methionine + 2 e- + 2 H+ <=> Biotin + 2 L-Methionine + 2 5'-Deoxyadenosine (R01078, EC 2.8.1.6). Catalysed by biotin synthase: DPPLL_13200.

[Adenine ribonucleotide biosynthesis, IMP => ADP,ATP (module M00049, complete in this genome)]
Step 1: IMP => N6-(1,2-Dicarboxyethyl)-AMP. GTP + IMP + L-Aspartate <=> GDP + Orthophosphate + N6-(1,2-Dicarboxyethyl)-AMP (R01135, EC 6.3.4.4). Catalysed by adenylosuccinate synthase: purA (DPPLL_12890).
Step 2: N6-(1,2-Dicarboxyethyl)-AMP => AMP. N6-(1,2-Dicarboxyethyl)-AMP <=> Fumarate + AMP (R01083, EC 4.3.2.2). Catalysed by adenylosuccinate lyase: DPPLL_15810.
Step 3: AMP => ADP. ATP + AMP <=> 2 ADP (R00127, EC 2.7.4.3). Catalysed by adenylate kinase: adk (DPPLL_32000).
Step 4: ADP => ATP. ATP + NDP <=> ADP + Nucleoside triphosphate (R00331, EC 2.7.4.6). Catalysed by nucleoside-diphosphate kinase: ndk.

[C1-unit interconversion, prokaryotes (module M00140, complete in this genome)]
Step 1: Tetrahydrofolate => 5,10-Methylenetetrahydrofolate. 5,10-Methylenetetrahydrofolate + Glycine + H2O <=> Tetrahydrofolate + L-Serine (R00945, EC 2.1.2.1). Catalysed by glycine hydroxymethyltransferase: glyA (DPPLL_09650).
Step 2: 5,10-Methylenetetrahydrofolate <=> 5,10-Methenyltetrahydrofolate. 5,10-Methylenetetrahydrofolate + NADP+ <=> 5,10-Methenyltetrahydrofolate + NADPH (R01220, EC 1.5.1.5). Catalysed by methylenetetrahydrofolate dehydrogenase (NADP+) / methenyltetrahydrofolate cyclohydrolase: folD (DPPLL_25320).
Step 3: 5,10-Methenyltetrahydrofolate <=> 10-Formyltetrahydrofolate. 5,10-Methenyltetrahydrofolate + H2O <=> 10-Formyltetrahydrofolate + H+ (R01655, EC 3.5.4.9). Catalysed by methylenetetrahydrofolate dehydrogenase (NADP+) / methenyltetrahydrofolate cyclohydrolase: folD.
Step 4: 10-Formyltetrahydrofolate => Tetrahydrofolate. Tetrahydrofolate + Formate + ATP <=> ADP + Orthophosphate + 10-Formyltetrahydrofolate (R00943, EC 6.3.4.3). Catalysed by formate--tetrahydrofolate ligase: fhs (DPPLL_14360).

[Glutathione biosynthesis, glutamate => glutathione (module M00118, complete in this genome)]
Step 1: L-Glutamate => gamma-L-Glutamyl-L-cysteine. ATP + L-Glutamate + L-Cysteine <=> ADP + Orthophosphate + gamma-L-Glutamyl-L-cysteine (R00894, EC 6.3.2.2). Catalysed by glutamate---cysteine ligase: gshA (DPPLL_00560).
Step 2: gamma-L-Glutamyl-L-cysteine => Glutathione. ATP + gamma-L-Glutamyl-L-cysteine + Glycine <=> ADP + Orthophosphate + Glutathione (R00497, EC 6.3.2.3). Catalysed by glutathione synthase: gshB (DPPLL_29120).

[Cobalamin biosynthesis, anaerobic, uroporphyrinogen III => sirohydrochlorin => cobyrinate a,c-diamide (module M00924, partly present)]
Step 1: Uroporphyrinogen III => Precorrin 2. 2 S-Adenosyl-L-methionine + Uroporphyrinogen III <=> 2 S-Adenosyl-L-homocysteine + Precorrin 2 (R03194, EC 2.1.1.107). Catalysed by uroporphyrinogen III methyltransferase / synthase: DPPLL_31980.
Step 2: Precorrin 2 => Sirohydrochlorin. Precorrin 2 + NAD+ <=> Sirohydrochlorin + NADH + H+ (R03947, EC 1.3.1.76). Catalysed by precorrin-2 dehydrogenase: cysG (DPPLL_24040).
Step 3: Sirohydrochlorin => Cobalt-sirohydrochlorin. Sirohydrochlorin + Cobalt ion <=> Cobalt-sirohydrochlorin + 2 H+ (R05807, EC 4.99.1.3). Catalysed by sirohydrochlorin cobaltochelatase: cbiKp (DPPLL_27040), DPPLL_37270.
Step 4: Cobalt-sirohydrochlorin => Cobalt-factor III. Cobalt-sirohydrochlorin + S-Adenosyl-L-methionine <=> Cobalt-factor III + S-Adenosyl-L-homocysteine (R05808, EC 2.1.1.151). Catalysed by precorrin-2/cobalt-factor-2 C20-methyltransferase: cbiL (DPPLL_14160).
Step 5: Cobalt-factor III => Cobalt-precorrin 4. S-Adenosyl-L-methionine + Cobalt-factor III + Reduced acceptor <=> S-Adenosyl-L-homocysteine + Cobalt-precorrin 4 + Acceptor (R11580, EC 2.1.1.272). Catalysed by precorrin-3B C17-methyltransferase / cobalt-factor III methyltransferase: DPPLL_15160.
Step 6: Cobalt-precorrin 4 => Cobalt-precorrin 5A. Cobalt-precorrin 4 + S-Adenosyl-L-methionine <=> Cobalt-precorrin 5A + S-Adenosyl-L-homocysteine (R05810, EC 2.1.1.271). Catalysed by precorrin-4/cobalt-precorrin-4 C11-methyltransferase: DPPLL_15500.
Step 7: Cobalt-precorrin 5A => Cobalt-precorrin 5B. Cobalt-precorrin 5A + H2O <=> Cobalt-precorrin 5B + Acetaldehyde (R07772, EC 3.7.1.12). Catalysed by cobalt-precorrin 5A hydrolase: cbiG (DPPLL_15150).
Step 8: Cobalt-precorrin 5B => Cobalt-precorrin 6. Cobalt-precorrin 5B + S-Adenosyl-L-methionine <=> Cobalt-precorrin 6 + S-Adenosyl-L-homocysteine (R07773, EC 2.1.1.195). Catalysed by cobalt-precorrin-5B (C1)-methyltransferase: cbiD (DPPLL_15480).
Step 9: Cobalt-precorrin 6 => Cobalt-dihydro-precorrin 6. Reaction R05812. No gene is listed for this step.
Step 10: Cobalt-dihydro-precorrin 6 => Cobalt-precorrin 7. Cobalt-dihydro-precorrin 6 + S-Adenosyl-L-methionine <=> Cobalt-precorrin 7 + S-Adenosyl-L-homocysteine + CO2 (R07774, EC 2.1.1.196). Catalysed by precorrin-6B C5,15-methyltransferase / cobalt-precorrin-6B C5,C15-methyltransferase: DPPLL_15490.
Step 11: Cobalt-precorrin 7 => Cobalt-precorrin 8. Cobalt-precorrin 7 + S-Adenosyl-L-methionine <=> Cobalt-precorrin 8 + S-Adenosyl-L-homocysteine (R07775, EC 2.1.1.289). Catalysed by precorrin-6B C5,15-methyltransferase / cobalt-precorrin-6B C5,C15-methyltransferase: DPPLL_15490.
Step 12: Cobalt-precorrin 8 <=> Cobyrinate (R05814, EC 5.4.99.60). Catalysed by precorrin-8X/cobalt-precorrin-8 methylmutase: cbiC (DPPLL_15240).
Step 13: Cobyrinate => Cob(II)yrinate a,c diamide. Cobyrinate + 2 L-Glutamine + 2 ATP + 2 H2O <=> Cob(II)yrinate a,c diamide + 2 L-Glutamate + 2 ADP + 2 Orthophosphate (R05815, EC 6.3.5.11). Catalysed by cobyrinic acid a,c-diamide synthase: cbiA (DPPLL_15230), cobB (DPPLL_19350).

[Heme biosynthesis, plants and bacteria, glutamate => heme (module M00121, partly present)]
Step 1: L-Glutamate => L-Glutamyl-tRNA(Glu). tRNA(Glu) + L-Glutamate + ATP <=> L-Glutamyl-tRNA(Glu) + Diphosphate + AMP (R05578, EC 6.1.1.17). Catalysed by glutamyl-tRNA synthetase: gltX (DPPLL_19050).
Step 2: L-Glutamyl-tRNA(Glu) => (S)-4-Amino-5-oxopentanoate. L-Glutamyl-tRNA(Glu) + NADPH + H+ <=> (S)-4-Amino-5-oxopentanoate + tRNA(Glu) + NADP+ (R04109, EC 1.2.1.70). Catalysed by glutamyl-tRNA reductase: hemA (DPPLL_24020).
Step 3: (S)-4-Amino-5-oxopentanoate => 5-Aminolevulinate. 5-Aminolevulinate <=> (S)-4-Amino-5-oxopentanoate (R02272, EC 5.4.3.8). Catalysed by glutamate-1-semialdehyde 2,1-aminomutase: hemL (DPPLL_01290).
Step 4: 5-Aminolevulinate => Porphobilinogen. 2 5-Aminolevulinate <=> Porphobilinogen + 2 H2O (R00036, EC 4.2.1.24). Catalysed by porphobilinogen synthase: hemB (DPPLL_10380).
Step 5: Porphobilinogen => Hydroxymethylbilane. 4 Porphobilinogen + H2O <=> Hydroxymethylbilane + 4 Ammonia (R00084, EC 2.5.1.61). Catalysed by hydroxymethylbilane synthase: DPPLL_37300.
Step 6: Hydroxymethylbilane => Uroporphyrinogen III. Hydroxymethylbilane <=> Uroporphyrinogen III + H2O (R03165, EC 4.2.1.75). Catalysed by uroporphyrinogen III methyltransferase / synthase: DPPLL_31980.
Step 7: Uroporphyrinogen III => Coproporphyrinogen III. Uroporphyrinogen III <=> Coproporphyrinogen III + 4 CO2 (R03197, EC 4.1.1.37). Catalysed by uroporphyrinogen decarboxylase: hemE (DPPLL_09900).
Step 8: Coproporphyrinogen III => Protoporphyrinogen IX. Reaction R03220 or R06895. No gene is listed for this step.
Step 9: Protoporphyrinogen IX => Protoporphyrin. Protoporphyrinogen IX + 3 Oxygen <=> Protoporphyrin + 3 Hydrogen peroxide (R03222, EC 1.3.3.4). Catalysed by protoporphyrinogen/coproporphyrinogen III oxidase: hemG (DPPLL_00020).
Step 10: Protoporphyrin => Heme. Protoporphyrin + Fe2+ <=> Heme + 2 H+ (R00310, EC 4.98.1.1). Catalysed by protoporphyrin/coproporphyrin ferrochelatase: hemH (DPPLL_04540).

[Riboflavin biosynthesis, plants and bacteria, GTP => riboflavin/FMN/FAD (module M00125, partly present)]
Step 1: GTP => 2,5-Diamino-6-(5-phospho-D-ribosylamino)pyrimidin-4(3H)-one. GTP + 4 H2O <=> Formate + 2,5-Diamino-6-(5-phospho-D-ribosylamino)pyrimidin-4(3H)-one + 2 Orthophosphate (R00425, EC 3.5.4.25). Catalysed by 3,4-dihydroxy 2-butanone 4-phosphate synthase / GTP cyclohydrolase II: ribA (DPPLL_04730).
Step 2: 2,5-Diamino-6-(5-phospho-D-ribosylamino)pyrimidin-4(3H)-one => 5-Amino-6-(5'-phosphoribosylamino)uracil. 2,5-Diamino-6-(5-phospho-D-ribosylamino)pyrimidin-4(3H)-one + H2O <=> 5-Amino-6-(5'-phosphoribosylamino)uracil + Ammonia (R03459, EC 3.5.4.26). Catalysed by diaminohydroxyphosphoribosylaminopyrimidine deaminase / 5-amino-6-(5-phosphoribosylamino)uracil reductase: DPPLL_10930.
Step 3: 5-Amino-6-(5'-phosphoribosylamino)uracil => 5-Amino-6-(5'-phospho-D-ribitylamino)uracil. 5-Amino-6-(5'-phospho-D-ribitylamino)uracil + NADP+ <=> 5-Amino-6-(5'-phosphoribosylamino)uracil + NADPH + H+ (R03458, EC 1.1.1.193). Catalysed by diaminohydroxyphosphoribosylaminopyrimidine deaminase / 5-amino-6-(5-phosphoribosylamino)uracil reductase: DPPLL_10930.
Step 4: 5-Amino-6-(5'-phospho-D-ribitylamino)uracil => 5-Amino-6-(1-D-ribitylamino)uracil. Reaction R07280. No gene is listed for this step.
Step 5: New starting compound: D-Ribulose 5-phosphate => L-3,4-Dihydroxybutan-2-one 4-phosphate. D-Ribulose 5-phosphate <=> L-3,4-Dihydroxybutan-2-one 4-phosphate + Formate (R07281, EC 4.1.99.12). Catalysed by 3,4-dihydroxy 2-butanone 4-phosphate synthase / GTP cyclohydrolase II: ribA.
Step 6: 5-Amino-6-(1-D-ribitylamino)uracil + L-3,4-Dihydroxybutan-2-one 4-phosphate => 6,7-Dimethyl-8-(D-ribityl)lumazine. 5-Amino-6-(1-D-ribitylamino)uracil + L-3,4-Dihydroxybutan-2-one 4-phosphate <=> 6,7-Dimethyl-8-(D-ribityl)lumazine + 2 H2O + Orthophosphate (R04457, EC 2.5.1.78). Catalysed by 6,7-dimethyl-8-ribityllumazine synthase: ribH (DPPLL_04740).
Step 7: 6,7-Dimethyl-8-(D-ribityl)lumazine => Riboflavin. 2 6,7-Dimethyl-8-(D-ribityl)lumazine <=> Riboflavin + 5-Amino-6-(1-D-ribitylamino)uracil (R00066, EC 2.5.1.9). Catalysed by riboflavin synthase: ribE (DPPLL_04720).
Step 8: Riboflavin => FMN. ATP + Riboflavin <=> ADP + FMN (R00549, EC 2.7.1.26). Catalysed by riboflavin kinase / FMN adenylyltransferase: ribF (DPPLL_04680).
Step 9: FMN => FAD. ATP + FMN <=> Diphosphate + FAD (R00161, EC 2.7.7.2). Catalysed by riboflavin kinase / FMN adenylyltransferase: ribF.

[Heme biosynthesis, bacteria, glutamyl-tRNA => coproporphyrin III => heme (module M00926, partly present)]
Step 1: L-Glutamyl-tRNA(Glu) => (S)-4-Amino-5-oxopentanoate. Reaction R04109 (hemA), as in step 2 of module M00121.
Step 2: (S)-4-Amino-5-oxopentanoate => 5-Aminolevulinate. Reaction R02272 (hemL), as in step 3 of module M00121.
Step 3: 5-Aminolevulinate => Porphobilinogen. Reaction R00036 (hemB), as in step 4 of module M00121.
Step 4: Porphobilinogen => Hydroxymethylbilane. Reaction R00084 (DPPLL_37300), as in step 5 of module M00121.
Step 5: Hydroxymethylbilane => Uroporphyrinogen III. Reaction R03165 (DPPLL_31980), as in step 6 of module M00121.
Step 6: Uroporphyrinogen III => Coproporphyrinogen III. Reaction R03197 (hemE), as in step 7 of module M00121.
Step 7: Coproporphyrinogen III => Coproporphyrin III. Coproporphyrinogen III + 3 Oxygen <=> Coproporphyrin III + 3 Hydrogen peroxide (R04178, EC 1.3.3.15). Catalysed by protoporphyrinogen/coproporphyrinogen III oxidase: hemG.
Step 8: Coproporphyrin III => Fe-coproporphyrin III. Fe-coproporphyrin III + 2 H+ <=> Coproporphyrin III + Fe2+ (R11329, EC 4.99.1.9). Catalysed by protoporphyrin/coproporphyrin ferrochelatase: hemH.
Step 9: Fe-coproporphyrin III => Heme. Reaction R11522. No gene is listed for this step.

[De novo pyrimidine biosynthesis, glutamine (+ PRPP) => UMP (module M00051, partly present)]
Step 1: L-Glutamine => Carbamoyl phosphate. 2 ATP + L-Glutamine + HCO3- + H2O <=> 2 ADP + Orthophosphate + L-Glutamate + Carbamoyl phosphate (R00575, EC 6.3.5.5). Catalysed by carbamoyl-phosphate synthase large subunit: DPPLL_04030, carB (DPPLL_24230); carbamoyl-phosphate synthase small subunit: carA (DPPLL_24220).
Step 2: Carbamoyl phosphate => N-Carbamoyl-L-aspartate. Carbamoyl phosphate + L-Aspartate <=> Orthophosphate + N-Carbamoyl-L-aspartate (R01397, EC 2.1.3.2). Catalysed by aspartate carbamoyltransferase catalytic subunit: pyrB (DPPLL_29340).
Step 3: N-Carbamoyl-L-aspartate => (S)-Dihydroorotate. (S)-Dihydroorotate + H2O <=> N-Carbamoyl-L-aspartate (R01993, EC 3.5.2.3). Catalysed by dihydroorotase: pyrC (DPPLL_29330).
Step 4: (S)-Dihydroorotate => Orotate. (S)-Dihydroorotate + Fumarate <=> Orotate + Succinate (R01867, EC 1.3.98.1). Catalysed by dihydroorotate dehydrogenase (fumarate): DPPLL_37520. Alternatively: (S)-Dihydroorotate + NAD+ <=> Orotate + H+ + NADH (R01869, EC 1.3.1.14). Catalysed by dihydroorotate dehydrogenase electron transfer subunit: pyrK (DPPLL_23920); dihydroorotate dehydrogenase (NAD+) catalytic subunit: pyrD (DPPLL_23910).
